One subsystem of Path2Models BMID000000142616, a genome-scale metabolic model of Saccharothrix espanaensis (strain ATCC 51144 / DSM 44229 / JCM 9112 / NBRC 15066 / NRRL 15764): 19 reactions and 30 genes.
The model assigns no subsystems; reactions are grouped by the KEGG pathway of their KEGG reaction, so a group may be only a fragment of its pathway. Arrows are two-way because the pipeline did not curate directions.

1. Acetyl-CoA:acetyl-CoA C-acetyltransferase, EC 2.3.1.16, 2.3.1.9
   CoA + acetoacetyl-CoA(4-) ⇌ 2 acetyl-CoA(4-)  (intracellular)
   Genes: BN6_07730 or BN6_67940 or BN6_73090 or BN6_83710
   KEGG R00238

2. 3-Oxopropanoate:NAD+ oxidoreductase (decarboxylating, CoA-acetylating), EC 1.2.1.-, 1.2.1.18, 1.2.1.27
   CoA + 3-oxopropanoate + NAD(+) ⇌ NADH(2-) + CO(2) + acetyl-CoA(4-)  (intracellular)
   Genes: BN6_10840 or BN6_30480 or BN6_46790
   KEGG R00705

3. 3-Oxopropanoate:NADP+ oxidoreductase (decarboxylating, CoA-acetylating), EC 1.2.1.-, 1.2.1.18
   CO(2) + acetyl-CoA(4-) + NADPH ⇌ CoA + 3-oxopropanoate + NADP(+)  (intracellular)
   Genes: BN6_10840 or BN6_30480 or BN6_46790
   KEGG R00706

4. beta-alanine:2-oxoglutarate aminotransferase, EC 2.6.1.19, 2.6.1.55
   3-oxopropanoate + L-glutamate ⇌ beta-alanine zwitterion + 2-oxoglutarate  (intracellular)
   Genes: BN6_30470
   KEGG R00908

5. L-Alanine:3-oxopropanoate aminotransferase, EC 2.6.1.18
   3-oxopropanoate + L-alanine zwitterion ⇌ beta-alanine zwitterion + pyruvate  (intracellular)
   Genes: BN6_30470
   KEGG R00907

6. 3-oxopropanoate:NADP+ oxidoreductase (CoA-malonylating), EC 1.2.1.-, 1.2.1.18, 1.2.1.75
   H(+) + malonyl-CoA(5-) + NADPH ⇌ CoA + 3-oxopropanoate + NADP(+)  (intracellular)
   Genes: BN6_10840 or BN6_30480 or BN6_46790
   KEGG R00740

7. Acetyl-CoA:carbon-dioxide ligase (ADP-forming), EC 6.4.1.2
   H(+) + malonyl-CoA(5-) + ADP + phosphate ⇌ acetyl-CoA(4-) + ATP + bicarbonate  (intracellular)
   Genes: BN6_48350 or BN6_54840 or BN6_74950 or BN6_76770
   KEGG R00742

8. Propanoyl-CoA:carbon-dioxide ligase (ADP-forming), EC 6.4.1.3
   H(+) + (S)-methylmalonyl-CoA(5-) + ADP + phosphate ⇌ ATP + bicarbonate + propionyl-CoA(4-)  (intracellular)
   Genes: BN6_24970 or BN6_76710
   KEGG R01859

9. (S)-Methylmalonate semialdehyde:NAD+ oxidoreductase (CoA-propanoylating), EC 1.2.1.27
   CoA + NAD(+) + (S)-methylmalonate semialdehyde ⇌ NADH(2-) + CO(2) + propionyl-CoA(4-)  (intracellular)
   Genes: BN6_10840 or BN6_30480 or BN6_46790
   KEGG R00935

10. Acetoacetate carboxy-lyase (acetone-forming), EC 4.1.1.4
   H(+) + acetoacetate ⇌ CO(2) + acetone  (intracellular)
   Genes: BN6_44810
   KEGG R01366

11. 3-Oxopropanoate:NAD+ oxidoreductase (decarboxylating, CoA-acetylating), EC 1.2.1.18
   H(+) + NADH(2-) + (R)-methylmalonyl-CoA(5-) ⇌ CoA + NAD(+) + (S)-methylmalonate semialdehyde  (intracellular)
   Genes: BN6_10840 or BN6_30480 or BN6_46790
   KEGG R03381

12. Propionyladenylate:CoA propionyltransferase, EC 6.2.1.1, 6.2.1.17
   H(+) + AMP + propionyl-CoA(4-) ⇌ CoA + propanoyl-AMP(1-)  (intracellular)
   Genes: BN6_03060 or BN6_32730
   KEGG R00926

13. ATP:propanoate adenylyltransferase, EC 2.8.3.1, 6.2.1.1, 6.2.1.17
   H(+) + ATP + propionate ⇌ diphosphate(3-) + propanoyl-AMP(1-)  (intracellular)
   Genes: BN6_03060 or BN6_32730
   KEGG R01354

14. 3-Hydroxypropionyl-CoA hydro-lyase, EC 4.2.1.116, 4.2.1.17
   H2O + acryloyl-CoA(4-) ⇌ 3-hydroxypropanoyl-CoA(4-)  (intracellular)
   Genes: BN6_28210 or BN6_67950 or BN6_72690 or BN6_74880 or BN6_80150
   KEGG R03045

15. ATP:propanoate phosphotransferase, EC 2.7.2.1, 2.7.2.15
   ATP + propionate ⇌ propanoyl phosphate + ADP  (intracellular)
   Genes: BN6_38060 or BN6_45490
   KEGG R01353

16. Succinate:CoA ligase (ADP-forming), EC 6.2.1.4, 6.2.1.5
   ADP + phosphate + succinyl-CoA(5-) ⇌ CoA + succinate(2-) + ATP  (intracellular)
   Genes: BN6_78240 or BN6_78250
   KEGG R00405

17. Succinate:CoA ligase (GDP-forming), EC 6.2.1.4
   H(+) + CoA + succinate(2-) + GTP ⇌ GDP(2-) + phosphate + succinyl-CoA(5-)  (intracellular)
   Genes: BN6_78240 or BN6_78250
   KEGG R00432

18. (R)-Methylmalonyl-CoA CoA-carbonylmutase, EC 5.4.99.2
   succinyl-CoA(5-) ⇌ (R)-methylmalonyl-CoA(5-)  (intracellular)
   Genes: BN6_32830 or BN6_76960 or BN6_76970
   KEGG R00833

19. Methylmalonyl-CoA epimerase, EC 5.1.99.1
   (R)-methylmalonyl-CoA(5-) ⇌ (S)-methylmalonyl-CoA(5-)  (intracellular)
   Genes: BN6_73100
   KEGG R02765

Genes: BN6_78240, BN6_78250, BN6_07730, BN6_67940, BN6_73090, BN6_83710, BN6_44810, BN6_32830, BN6_76960, BN6_76970, BN6_73100, BN6_24970, BN6_76710, BN6_10840, BN6_30480, BN6_46790, BN6_28210, BN6_67950, BN6_72690, BN6_74880, BN6_80150, BN6_30470, BN6_03060, BN6_32730, BN6_38060, BN6_45490, BN6_48350, BN6_54840, BN6_74950, BN6_76770

Subsystem: Propanoate metabolism